A KEGG organism pathway
Organism: Chroococcidiopsis thermalis (Prokaryotes > Bacteria > Cyanobacteriota > Chroococcidiopsis) (part 1 of 2)
Projected from a reference pathway through KEGG orthologs, so not all of it need apply to this organism.

Reaction sequence 1
1. CO2 + D-Ribulose 1,5-bisphosphate <=> 3-Phospho-D-glycerate. D-Ribulose 1,5-bisphosphate + CO2 + H2O <=> 2 3-Phospho-D-glycerate (R00024, EC 4.1.1.39). Catalysed by ribulose-bisphosphate carboxylase large chain: Chro_5313; ribulose-bisphosphate carboxylase small chain: Chro_5315.
2. 3-Phospho-D-glycerate <=> 3-Phospho-D-glyceroyl phosphate. ATP + 3-Phospho-D-glycerate <=> ADP + 3-Phospho-D-glyceroyl phosphate (R01512, EC 2.7.2.3). Catalysed by phosphoglycerate kinase: Chro_1092.
3. 3-Phospho-D-glyceroyl phosphate <=> D-Glyceraldehyde 3-phosphate. D-Glyceraldehyde 3-phosphate + Orthophosphate + NAD+ <=> 3-Phospho-D-glyceroyl phosphate + NADH + H+ (R01061, EC 1.2.1.12, 1.2.1.59). Catalysed by glyceraldehyde 3-phosphate dehydrogenase (phosphorylating): Chro_0396; glyceraldehyde-3-phosphate dehydrogenase (NAD(P)+) (phosphorylating): Chro_4726. Alternatively: D-Glyceraldehyde 3-phosphate + Orthophosphate + NADP+ <=> 3-Phospho-D-glyceroyl phosphate + NADPH + H+ (R01063, EC 1.2.1.59). Catalysed by glyceraldehyde-3-phosphate dehydrogenase (NAD(P)+) (phosphorylating): Chro_4726.
4. D-Glyceraldehyde 3-phosphate <=> Glycerone phosphate (R01015, EC 5.3.1.1). Catalysed by triosephosphate isomerase (TIM): Chro_2958.
5. D-Glyceraldehyde 3-phosphate + Glycerone phosphate <=> D-Fructose 1,6-bisphosphate. D-Fructose 1,6-bisphosphate <=> Glycerone phosphate + D-Glyceraldehyde 3-phosphate (R01068, EC 4.1.2.13). Catalysed by fructose-bisphosphate aldolase, class II: Chro_4878; fructose-bisphosphate aldolase, class I: Chro_5230.
6. D-Fructose 1,6-bisphosphate <=> D-Fructose 6-phosphate. D-Fructose 1,6-bisphosphate + H2O <=> D-Fructose 6-phosphate + Orthophosphate (R00762, EC 3.1.3.11). Catalysed by fructose-1,6-bisphosphatase I: Chro_0757; fructose-1,6-bisphosphatase II / sedoheptulose-1,7-bisphosphatase: Chro_5405.
7. D-Fructose 6-phosphate + D-Glyceraldehyde 3-phosphate <=> D-Erythrose 4-phosphate + D-Xylulose 5-phosphate (R01067, EC 2.2.1.1). Catalysed by transketolase: Chro_1741.
8. D-Erythrose 4-phosphate + Glycerone phosphate <=> Sedoheptulose 1,7-bisphosphate. Sedoheptulose 1,7-bisphosphate <=> Glycerone phosphate + D-Erythrose 4-phosphate (R01829, EC 4.1.2.13). Catalysed by fructose-bisphosphate aldolase, class II: Chro_4878; fructose-bisphosphate aldolase, class I: Chro_5230.
9. From the product of step 7: D-Erythrose 4-phosphate + D-Fructose 6-phosphate <=> Sedoheptulose 7-phosphate + D-Glyceraldehyde 3-phosphate. Sedoheptulose 7-phosphate + D-Glyceraldehyde 3-phosphate <=> D-Erythrose 4-phosphate + D-Fructose 6-phosphate (R08575, EC 2.2.1.2). Catalysed by transaldolase: Chro_0756.
10. From the product of step 8: Sedoheptulose 1,7-bisphosphate <=> Sedoheptulose 7-phosphate. Sedoheptulose 1,7-bisphosphate + H2O <=> Sedoheptulose 7-phosphate + Orthophosphate (R01845, EC 3.1.3.11, 3.1.3.37). Catalysed by fructose-1,6-bisphosphatase II / sedoheptulose-1,7-bisphosphatase: Chro_5405.
11. Sedoheptulose 7-phosphate + D-Glyceraldehyde 3-phosphate <=> D-Ribose 5-phosphate + D-Xylulose 5-phosphate (R01641, EC 2.2.1.1). Catalysed by transketolase: Chro_1741.
12. D-Ribose 5-phosphate <=> D-Ribulose 5-phosphate (R01056, EC 5.3.1.6). Catalysed by ribose 5-phosphate isomerase A: Chro_0520.
13. From the product of step 11: D-Xylulose 5-phosphate <=> D-Ribulose 5-phosphate. D-Ribulose 5-phosphate <=> D-Xylulose 5-phosphate (R01529, EC 5.1.3.1). Catalysed by ribulose-phosphate 3-epimerase: Chro_5189.
14. D-Ribulose 5-phosphate <=> D-Ribulose 1,5-bisphosphate. ATP + D-Ribulose 5-phosphate <=> ADP + D-Ribulose 1,5-bisphosphate (R01523, EC 2.7.1.19). Catalysed by phosphoribulokinase: Chro_0049, Chro_0976.

Reaction sequence 2
1. beta-D-Glucose 6-phosphate <=> D-Glucono-1,5-lactone 6-phosphate. beta-D-Glucose 6-phosphate + NADP+ <=> D-Glucono-1,5-lactone 6-phosphate + NADPH + H+ (R02736, EC 1.1.1.363, 1.1.1.49). Catalysed by glucose-6-phosphate 1-dehydrogenase: Chro_0755. Alternatively: beta-D-Glucose 6-phosphate + NAD+ <=> D-Glucono-1,5-lactone 6-phosphate + NADH + H+ (R10907, EC 1.1.1.363). Catalysed by glucose-6-phosphate 1-dehydrogenase: Chro_0755.
2. D-Glucono-1,5-lactone 6-phosphate <=> 6-Phospho-D-gluconate. D-Glucono-1,5-lactone 6-phosphate + H2O <=> 6-Phospho-D-gluconate (R02035, EC 3.1.1.31). Catalysed by 6-phosphogluconolactonase: Chro_4341.
3. 6-Phospho-D-gluconate <=> D-Ribulose 5-phosphate. 6-Phospho-D-gluconate + NADP+ <=> D-Ribulose 5-phosphate + CO2 + NADPH + H+ (R01528, EC 1.1.1.44). Catalysed by 6-phosphogluconate dehydrogenase: Chro_0350. Alternatively: 6-Phospho-D-gluconate + NAD+ <=> D-Ribulose 5-phosphate + CO2 + NADH + H+ (R10221, EC 1.1.1.343). Catalysed by 6-phosphogluconate dehydrogenase: Chro_0350.
4. D-Ribulose 5-phosphate <=> D-Xylulose 5-phosphate. Reaction R01529 (Chro_5189), as in step 13 of reaction sequence 1.
5. From the product of step 3: D-Ribulose 5-phosphate <=> D-Ribose 5-phosphate. Reaction R01056 (Chro_0520), as in step 12 of reaction sequence 1.
6. D-Ribose 5-phosphate + D-Xylulose 5-phosphate <=> Sedoheptulose 7-phosphate + D-Glyceraldehyde 3-phosphate. Reaction R01641 (Chro_1741), as in step 11 of reaction sequence 1.
7. Sedoheptulose 7-phosphate + D-Glyceraldehyde 3-phosphate <=> D-Erythrose 4-phosphate + D-Fructose 6-phosphate. Reaction R08575 (Chro_0756), as in step 9 of reaction sequence 1.
8. D-Erythrose 4-phosphate + D-Xylulose 5-phosphate <=> D-Fructose 6-phosphate + D-Glyceraldehyde 3-phosphate. Reaction R01067 (Chro_1741), as in step 7 of reaction sequence 1.
9. D-Fructose 6-phosphate <=> alpha-D-Glucose 6-phosphate. alpha-D-Glucose 6-phosphate <=> D-Fructose 6-phosphate (R13199, EC 5.3.1.9). Catalysed by glucose-6-phosphate isomerase: Chro_5000.
10. alpha-D-Glucose 6-phosphate <=> beta-D-Glucose 6-phosphate (R02739, EC 5.3.1.9). Catalysed by glucose-6-phosphate isomerase: Chro_5000.

Reaction sequence 3
1. Sulfate <=> Adenylyl sulfate. ATP + Sulfate <=> Diphosphate + Adenylyl sulfate (R00529, EC 2.7.7.4). Catalysed by sulfate adenylyltransferase: Chro_0009.
2. Adenylyl sulfate <=> 3'-Phosphoadenylyl sulfate. ATP + Adenylyl sulfate <=> ADP + 3'-Phosphoadenylyl sulfate (R00509, EC 2.7.1.25). Catalysed by adenylylsulfate kinase: Chro_2925.
3. 3'-Phosphoadenylyl sulfate <=> Sulfite. Thioredoxin + 3'-Phosphoadenylyl sulfate <=> Thioredoxin disulfide + Sulfite + Adenosine 3',5'-bisphosphate (R02021, EC 1.8.4.8). Catalysed by phosphoadenosine phosphosulfate reductase: Chro_1868.
4. Sulfite <=> Hydrogen sulfide. Hydrogen sulfide + 6 Oxidized ferredoxin + 3 H2O <=> Sulfite + 6 Reduced ferredoxin + 6 H+ (R00859, EC 1.8.7.1). Catalysed by sulfite reductase (ferredoxin): Chro_4390.

Reaction sequence 4
1. Nitrate <=> Nitrite. Nitrite + H2O + 2 Oxidized ferredoxin <=> Nitrate + 2 Reduced ferredoxin (R00791, EC 1.7.7.2). Catalysed by ferredoxin-nitrate reductase: Chro_3574.
2. Nitrite <=> Ammonia. Ammonia + 2 H2O + 6 Oxidized ferredoxin <=> Nitrite + 6 Reduced ferredoxin + 6 H+ (R00790, EC 1.7.7.1). Catalysed by ferredoxin-nitrite reductase: Chro_3568, Chro_5389.

Reaction sequence 5 (genes listed for only part of it)
1. Acetyl-CoA <=> Pyruvate. 2 Reduced ferredoxin + Acetyl-CoA + CO2 + 2 H+ <=> 2 Oxidized ferredoxin + Pyruvate + CoA (R01196, EC 1.2.7.1). Catalysed by pyruvate-ferredoxin/flavodoxin oxidoreductase: Chro_4405. Alternatively: Pyruvate + CoA + Oxidized flavodoxin <=> Acetyl-CoA + CO2 + Reduced flavodoxin (R10866, EC 1.2.8.1). Catalysed by pyruvate-ferredoxin/flavodoxin oxidoreductase: Chro_4405.
2. Pyruvate <=> Phosphoenolpyruvate. ATP + Pyruvate + H2O <=> AMP + Phosphoenolpyruvate + Orthophosphate (R00199, EC 2.7.9.2). Catalysed by pyruvate, water dikinase: Chro_1159, Chro_1627, Chro_3161.
3. Phosphoenolpyruvate <=> Oxaloacetate. Orthophosphate + Oxaloacetate <=> H2O + Phosphoenolpyruvate + CO2 (R00345, EC 4.1.1.31). Catalysed by phosphoenolpyruvate carboxylase: Chro_1139.
4. Oxaloacetate <=> (S)-Malate. Reaction R00342. No gene is listed for this step.
5. (S)-Malate <=> Fumarate. (S)-Malate <=> Fumarate + H2O (R01082, EC 4.2.1.2). Catalysed by fumarate hydratase, class II: Chro_1612.
6. Fumarate <=> Succinate. Quinone + Succinate <=> Hydroquinone + Fumarate (R02164, EC 1.3.5.1). Catalysed by succinate dehydrogenase flavoprotein subunit: Chro_0631; succinate dehydrogenase iron-sulfur subunit: Chro_4975; succinate dehydrogenase cytochrome b subunit: Chro_1738.
7. Succinate <=> Succinyl-CoA. ATP + Succinate + CoA <=> ADP + Orthophosphate + Succinyl-CoA (R00405, EC 6.2.1.5). Catalysed by succinyl-CoA synthetase alpha subunit: Chro_2603; succinyl-CoA synthetase beta subunit: Chro_2604.
8. Succinyl-CoA <=> 2-Oxoglutarate. Reaction R01197. No gene is listed for this step.
9. 2-Oxoglutarate <=> Isocitrate. Isocitrate + NADP+ <=> 2-Oxoglutarate + CO2 + NADPH + H+ (R00267, EC 1.1.1.42). Catalysed by isocitrate dehydrogenase: Chro_5109.
10. Isocitrate <=> cis-Aconitate. Isocitrate <=> cis-Aconitate + H2O (R01900, EC 4.2.1.3). Catalysed by aconitate hydratase: Chro_4687; aconitate hydratase 2 / 2-methylisocitrate dehydratase: Chro_2341.
11. cis-Aconitate <=> Citrate. Citrate <=> cis-Aconitate + H2O (R01325, EC 4.2.1.3). Catalysed by aconitate hydratase: Chro_4687; aconitate hydratase 2 / 2-methylisocitrate dehydratase: Chro_2341.
12. Citrate <=> (3S)-Citryl-CoA. Reaction R01322. No gene is listed for this step.
13. (3S)-Citryl-CoA <=> Oxaloacetate + Acetyl-CoA. Reaction R00354. No gene is listed for this step.

Reaction sequence 6 (genes listed for only part of it)
1. L-Aspartate <=> 4-Phospho-L-aspartate. ATP + L-Aspartate <=> ADP + 4-Phospho-L-aspartate (R00480, EC 2.7.2.4). Catalysed by aspartate kinase: Chro_5380.
2. 4-Phospho-L-aspartate <=> L-Aspartate 4-semialdehyde. L-Aspartate 4-semialdehyde + Orthophosphate + NADP+ <=> 4-Phospho-L-aspartate + NADPH + H+ (R02291, EC 1.2.1.11). Catalysed by aspartate-semialdehyde dehydrogenase: Chro_1801.
3. L-Aspartate 4-semialdehyde <=> L-2,4-Diaminobutanoate. L-Glutamate + L-Aspartate 4-semialdehyde <=> 2-Oxoglutarate + L-2,4-Diaminobutanoate (R06977, EC 2.6.1.76). Catalysed by diaminobutyrate-2-oxoglutarate transaminase: Chro_4469.
4. L-2,4-Diaminobutanoate <=> N(gamma)-Acetyldiaminobutyrate. Reaction R06978. No gene is listed for this step.
5. N(gamma)-Acetyldiaminobutyrate <=> Ectoine. Reaction R06979. No gene is listed for this step.

Further reactions
- Acetyl-CoA <=> Malonyl-CoA. ATP + Acetyl-CoA + HCO3- <=> ADP + Orthophosphate + Malonyl-CoA (R00742, EC 6.4.1.2). Catalysed by acetyl-CoA carboxylase, biotin carboxylase subunit: Chro_0577; acetyl-CoA carboxylase carboxyl transferase subunit alpha: Chro_1552; acetyl-CoA carboxylase carboxyl transferase subunit beta: Chro_0438; acetyl-CoA carboxylase biotin carboxyl carrier protein: Chro_3964.
- (S)-3-Hydroxybutanoyl-CoA <=> Acetoacetyl-CoA. (S)-3-Hydroxybutanoyl-CoA + NAD+ <=> Acetoacetyl-CoA + NADH + H+ (R01975, EC 1.1.1.35). Catalysed by 3-hydroxyacyl-CoA dehydrogenase: Chro_2913.
- Acetoacetyl-CoA <=> Acetyl-CoA. 2 Acetyl-CoA <=> CoA + Acetoacetyl-CoA (R00238, EC 2.3.1.16). Catalysed by acetyl-CoA acyltransferase: Chro_2912.
- Oxaloacetate + Acetyl-CoA <=> Citrate. Citrate + CoA <=> Acetyl-CoA + H2O + Oxaloacetate (R00351, EC 2.3.3.1, 2.3.3.5). Catalysed by citrate synthase: Chro_2254.
- Isocitrate <=> Oxalosuccinate. Isocitrate + NADP+ <=> Oxalosuccinate + NADPH + H+ (R01899, EC 1.1.1.42). Catalysed by isocitrate dehydrogenase: Chro_5109.
- Oxalosuccinate <=> 2-Oxoglutarate. Oxalosuccinate <=> 2-Oxoglutarate + CO2 (R00268, EC 1.1.1.42). Catalysed by isocitrate dehydrogenase: Chro_5109.
- 2-Oxoglutarate <=> L-Glutamate. L-Glutamate + NADP+ + H2O <=> 2-Oxoglutarate + Ammonia + NADPH + H+ (R00248, EC 1.4.1.13, 1.4.1.3). Catalysed by glutamate dehydrogenase (NAD(P)+): Chro_1444; glutamate synthase (NADPH) small chain: Chro_3058.
- 5-Oxopentanoate <=> Glutarate. 5-Oxopentanoate + NAD+ + H2O <=> Glutarate + NADH + H+ (R02401, EC 1.2.1.20). Catalysed by succinate-semialdehyde dehydrogenase / glutarate-semialdehyde dehydrogenase: Chro_1899.
- (S)-2-Hydroxyglutarate <=> 2-Oxoglutarate. (S)-2-Hydroxyglutarate + Quinone <=> 2-Oxoglutarate + Hydroquinone (R12217, EC 1.1.5.13). Catalysed by (S)-2-hydroxyglutarate dehydrogenase: Chro_0221.
- Glycine <=> L-Serine. 5,10-Methylenetetrahydrofolate + Glycine + H2O <=> Tetrahydrofolate + L-Serine (R00945, EC 2.1.2.1). Catalysed by glycine hydroxymethyltransferase: Chro_3071.
- Hydroxypyruvate <=> D-Glycerate. D-Glycerate + NAD+ <=> Hydroxypyruvate + NADH + H+ (R01388, EC 1.1.1.26). Catalysed by glyoxylate reductase: Chro_3308.
- D-Glycerate <=> 2-Phospho-D-glycerate. D-Glycerate + ATP <=> 2-Phospho-D-glycerate + ADP (R08572, EC 2.7.1.165). Catalysed by glycerate 2-kinase: Chro_5282.
- 2-Phospho-D-glycerate <=> Phosphoenolpyruvate. 2-Phospho-D-glycerate <=> Phosphoenolpyruvate + H2O (R00658, EC 4.2.1.11). Catalysed by enolase 1/2/3: Chro_2786.
- 3-Oxoadipyl-CoA <=> Succinyl-CoA. Succinyl-CoA + Acetyl-CoA <=> CoA + 3-Oxoadipyl-CoA (R00829, EC 2.3.1.16). Catalysed by acetyl-CoA acyltransferase: Chro_2912.
- Acetate <=> Acetyl phosphate. ATP + Acetate <=> ADP + Acetyl phosphate (R00315, EC 2.7.2.1). Catalysed by acetate kinase: Chro_0399.
- Acetate <=> Acetyl-CoA. ATP + Acetate + CoA <=> AMP + Diphosphate + Acetyl-CoA (R00235, EC 6.2.1.1). Catalysed by acetyl-CoA synthetase: Chro_2976, Chro_3309.
- 10-Formyltetrahydrofolate <=> 5,10-Methenyltetrahydrofolate. 5,10-Methenyltetrahydrofolate + H2O <=> 10-Formyltetrahydrofolate + H+ (R01655, EC 3.5.4.9). Catalysed by methylenetetrahydrofolate dehydrogenase (NADP+) / methenyltetrahydrofolate cyclohydrolase: Chro_1389.
- 5,10-Methenyltetrahydrofolate <=> 5,10-Methylenetetrahydrofolate. 5,10-Methylenetetrahydrofolate + NADP+ <=> 5,10-Methenyltetrahydrofolate + NADPH (R01220, EC 1.5.1.5). Catalysed by methylenetetrahydrofolate dehydrogenase (NADP+) / methenyltetrahydrofolate cyclohydrolase: Chro_1389.
- 5,10-Methylenetetrahydrofolate <=> 5-Methyltetrahydrofolate. 5-Methyltetrahydrofolate + NAD+ <=> 5,10-Methylenetetrahydrofolate + NADH + H+ (R07168, EC 1.5.1.54). Catalysed by methylenetetrahydrofolate reductase (NADH): Chro_0622, Chro_2472.
- 5-Amino-6-(1-D-ribitylamino)uracil <=> 5-Amino-5-(4-hydroxybenzyl)-6-(D-ribitylimino)-5,6-dihydrouracil. 5-Amino-6-(1-D-ribitylamino)uracil + L-Tyrosine + S-Adenosyl-L-methionine <=> 5-Amino-5-(4-hydroxybenzyl)-6-(D-ribitylimino)-5,6-dihydrouracil + Iminoglycine + L-Methionine + 5'-Deoxyadenosine (R12161, EC 2.5.1.147). Catalysed by 5-amino-6-(D-ribitylamino)uracil---L-tyrosine 4-hydroxyphenyl transferase: Chro_1933.
- 5-Amino-5-(4-hydroxybenzyl)-6-(D-ribitylimino)-5,6-dihydrouracil <=> 7,8-Didemethyl-8-hydroxy-5-deazariboflavin. 5-Amino-5-(4-hydroxybenzyl)-6-(D-ribitylimino)-5,6-dihydrouracil + S-Adenosyl-L-methionine <=> 7,8-Didemethyl-8-hydroxy-5-deazariboflavin + Ammonia + L-Methionine + 5'-Deoxyadenosine (R12162, EC 4.3.1.32). Catalysed by 7,8-didemethyl-8-hydroxy-5-deazariboflavin synthase: Chro_4336.
- (2R)-O-Phospho-3-sulfolactate <=> (2R)-3-Sulfolactate. (2R)-O-Phospho-3-sulfolactate + H2O <=> (2R)-3-Sulfolactate + Orthophosphate (R05789, EC 3.1.3.71). Catalysed by 2-phosphosulfolactate phosphatase: Chro_1189, Chro_2949.
- 2-Dehydro-3-deoxy-6-phospho-D-gluconate <=> Pyruvate + D-Glyceraldehyde 3-phosphate. 2-Dehydro-3-deoxy-6-phospho-D-gluconate <=> D-Glyceraldehyde 3-phosphate + Pyruvate (R05605, EC 4.1.2.14). Catalysed by 2-dehydro-3-deoxyphosphogluconate aldolase / (4S)-4-hydroxy-2-oxoglutarate aldolase: Chro_0006.
- 3-Oxopropanoate <=> Acetyl-CoA. 3-Oxopropanoate + CoA + NAD+ <=> Acetyl-CoA + CO2 + NADH + H+ (R00705, EC 1.2.1.18, 1.2.1.27). Catalysed by malonate-semialdehyde dehydrogenase (acetylating) / methylmalonate-semialdehyde dehydrogenase: Chro_5515.
- 3-Oxopropanoate <=> Acetyl-CoA. 3-Oxopropanoate + CoA + NADP+ <=> Acetyl-CoA + CO2 + NADPH + H+ (R00706, EC 1.2.1.18). Catalysed by malonate-semialdehyde dehydrogenase (acetylating) / methylmalonate-semialdehyde dehydrogenase: Chro_5515.
- D-Fructose 6-phosphate <=> D-Fructose 1,6-bisphosphate. ATP + D-Fructose 6-phosphate <=> ADP + D-Fructose 1,6-bisphosphate (R00756, EC 2.7.1.11). Catalysed by ATP-dependent phosphofructokinase / diphosphate-dependent phosphofructokinase: Chro_2782, Chro_4407.
- (Z)-But-2-ene-1,2,3-tricarboxylate <=> (2S,3R)-3-Hydroxybutane-1,2,3-tricarboxylate. (2S,3R)-3-Hydroxybutane-1,2,3-tricarboxylate <=> (Z)-But-2-ene-1,2,3-tricarboxylate + H2O (R04425, EC 4.2.1.99). Catalysed by aconitate hydratase 2 / 2-methylisocitrate dehydratase: Chro_2341.
- (S)-Malate <=> Oxaloacetate. (S)-Malate + Quinone <=> Oxaloacetate + Hydroquinone (R00361, EC 1.1.5.4). Catalysed by malate dehydrogenase (quinone): Chro_0118.
- Nitric oxide <=> Nitrous oxide. 2 Nitric oxide + 2 Ferrocytochrome c + 2 H+ <=> Nitrous oxide + 2 Ferricytochrome c + H2O (R00294, EC 1.7.2.5). Catalysed by nitric oxide reductase subunit B: Chro_3365.
- Acetaldehyde <=> Acetate. Acetaldehyde + NAD+ + H2O <=> Acetate + NADH + H+ (R00710, EC 1.2.1.3). Catalysed by aldehyde dehydrogenase (NAD+): Chro_5499.
- Acetylene <=> Ethylene. Acetylene + Reduced ferredoxin + 2 H+ + ATP + H2O <=> Ethylene + Oxidized ferredoxin + ADP + Orthophosphate (R05496, EC 1.18.6.1). Catalysed by nitrogenase molybdenum-iron protein alpha chain: Chro_4584; nitrogenase iron protein NifH: Chro_4585; nitrogenase molybdenum-iron protein beta chain: Chro_4583.
- Glycolate <=> Glyoxylate. Glycolate + Oxygen <=> Glyoxylate + Hydrogen peroxide (R00475, EC 1.1.3.15). Catalysed by glycolate dehydrogenase FAD-linked subunit: Chro_4190; glycolate dehydrogenase FAD-binding subunit: Chro_2613; glycolate dehydrogenase iron-sulfur subunit: Chro_2614.
- Glycolate <=> Glyoxylate. Glycolate + Acceptor <=> Glyoxylate + Reduced acceptor (R00476, EC 1.1.99.14). Catalysed by glycolate dehydrogenase FAD-linked subunit: Chro_4190; glycolate dehydrogenase FAD-binding subunit: Chro_2613; glycolate dehydrogenase iron-sulfur subunit: Chro_2614.
- Glycolate <=> Glyoxylate. Glycolate + NAD+ <=> Glyoxylate + NADH + H+ (R00717, EC 1.1.1.26). Catalysed by glyoxylate reductase: Chro_3308.
- Fumarate + Acetoacetate <=> 4-Fumarylacetoacetate. Acetoacetate + Fumarate <=> 4-Fumarylacetoacetate + H2O (R01364, EC 3.7.1.2). Catalysed by fumarylacetoacetase: Chro_2145.
- Pyruvate <=> Phosphoenolpyruvate. ATP + Pyruvate <=> ADP + Phosphoenolpyruvate (R00200, EC 2.7.1.40). Catalysed by pyruvate kinase: Chro_3205.
- Pyruvate <=> Acetyl-CoA. Pyruvate + CoA + NAD+ <=> Acetyl-CoA + CO2 + NADH + H+ (R00209, EC 1.2.1.104). Catalysed by pyruvate dehydrogenase E1 component subunit alpha: Chro_1335; pyruvate dehydrogenase E1 component subunit beta: Chro_1465; dihydrolipoyl dehydrogenase: Chro_2880; pyruvate dehydrogenase E2 component (dihydrolipoyllysine-residue acetyltransferase): Chro_1978.
- Pyruvate + Succinate semialdehyde <=> 2,4-Dihydroxyhept-2-enedioate. Succinate semialdehyde + Pyruvate <=> 2,4-Dihydroxyhept-2-enedioate (R01647, EC 4.1.2.52). Catalysed by 4-hydroxy-2-oxoheptanedioate aldolase: Chro_2098.
- Succinate semialdehyde <=> Succinate. Succinate semialdehyde + NAD+ + H2O <=> Succinate + NADH + H+ (R00713, EC 1.2.1.16). Catalysed by succinate-semialdehyde dehydrogenase / glutarate-semialdehyde dehydrogenase: Chro_1899.
- Succinate semialdehyde <=> Succinate. Succinate semialdehyde + NADP+ + H2O <=> Succinate + NADPH + H+ (R00714, EC 1.2.1.16, 1.2.1.79). Catalysed by succinate-semialdehyde dehydrogenase / glutarate-semialdehyde dehydrogenase: Chro_1899.
- L-Glutamate <=> L-Glutamine. 2 L-Glutamate + 2 Oxidized ferredoxin <=> L-Glutamine + 2-Oxoglutarate + 2 Reduced ferredoxin + 2 H+ (R00021, EC 1.4.7.1). Catalysed by glutamate synthase (ferredoxin): Chro_3057, Chro_3459.
- L-Glutamate <=> L-Glutamine. 2 L-Glutamate + NADP+ <=> L-Glutamine + 2-Oxoglutarate + NADPH + H+ (R00114, EC 1.4.1.13). Catalysed by glutamate synthase (NADPH) small chain: Chro_3058.
- L-Glutamate <=> 2-Oxoglutarate. L-Glutamate + NAD+ + H2O <=> 2-Oxoglutarate + Ammonia + NADH + H+ (R00243, EC 1.4.1.3). Catalysed by glutamate dehydrogenase (NAD(P)+): Chro_1444.
- 2-Oxoglutarate <=> Succinyl-CoA. 2-Oxoglutarate + CoA + NAD+ <=> Succinyl-CoA + CO2 + NADH + H+ (R08549, EC 1.2.1.105). Catalysed by dihydrolipoyl dehydrogenase: Chro_2880.
- 4-Aminobutanoate <=> Succinate semialdehyde. 4-Aminobutanoate + 2-Oxoglutarate <=> Succinate semialdehyde + L-Glutamate (R01648, EC 2.6.1.19). Catalysed by 4-aminobutyrate aminotransferase: Chro_4116.
- L-Glutamate <=> L-Glutamyl-tRNA(Glu). tRNA(Glu) + L-Glutamate + ATP <=> L-Glutamyl-tRNA(Glu) + Diphosphate + AMP (R05578, EC 6.1.1.17). Catalysed by glutamyl-tRNA synthetase: Chro_4361.
- L-Glutamyl-tRNA(Glu) <=> (S)-4-Amino-5-oxopentanoate. L-Glutamyl-tRNA(Glu) + NADPH + H+ <=> (S)-4-Amino-5-oxopentanoate + tRNA(Glu) + NADP+ (R04109, EC 1.2.1.70). Catalysed by glutamyl-tRNA reductase: Chro_5406.
- (S)-4-Amino-5-oxopentanoate <=> 5-Aminolevulinate. 5-Aminolevulinate <=> (S)-4-Amino-5-oxopentanoate (R02272, EC 5.4.3.8). Catalysed by glutamate-1-semialdehyde 2,1-aminomutase: Chro_0279, Chro_3731.
- 5-Aminolevulinate <=> Porphobilinogen. 2 5-Aminolevulinate <=> Porphobilinogen + 2 H2O (R00036, EC 4.2.1.24). Catalysed by porphobilinogen synthase: Chro_0407.
- Porphobilinogen <=> Hydroxymethylbilane. 4 Porphobilinogen + H2O <=> Hydroxymethylbilane + 4 Ammonia (R00084, EC 2.5.1.61). Catalysed by hydroxymethylbilane synthase: Chro_3006.
- Hydroxymethylbilane <=> Uroporphyrinogen III. Hydroxymethylbilane <=> Uroporphyrinogen III + H2O (R03165, EC 4.2.1.75). Catalysed by uroporphyrinogen III methyltransferase / synthase: Chro_2902.

This pathway is Microbial metabolism in diverse environments - Chroococcidiopsis thermalis.
KEGG pathway cthe01120
Class: Pathway map
